# Propanoate metabolism - Achromobacter sp. E1
KEGG pathway achm00640
Organism: Achromobacter sp. E1 (Prokaryotes > Bacteria > Betaproteobacteria > Achromobacter)
Genes are placed on KEGG's reference pathway by orthology. The organism may not use every step.
Only part of this genome's gene assignments is listed here.
Class: Metabolism > Carbohydrate metabolism

Methylcitrate cycle (module M00982, complete in this genome):
(1) Oxaloacetate + Propanoyl-CoA <=> 2-Methylcitrate. 2-Methylcitrate + CoA <=> Propanoyl-CoA + Oxaloacetate + H2O (R00931, EC 2.3.3.5). Catalysed by 2-methylcitrate synthase: prpC (V6V88_06665).
(2) 2-Methylcitrate => 2-Methyl-trans-aconitate. 2-Methylcitrate <=> 2-Methyl-trans-aconitate + H2O (R11263, EC 4.2.1.117). Catalysed by 2-methylcitrate dehydratase (2-methyl-trans-aconitate forming): acnD (V6V88_24165).
(3) 2-Methyl-trans-aconitate <=> (Z)-But-2-ene-1,2,3-tricarboxylate (R11264, EC 5.3.3.-). Catalysed by 2-methylaconitate isomerase: prpF (V6V88_24170).
(4) (Z)-But-2-ene-1,2,3-tricarboxylate <=> (2S,3R)-3-Hydroxybutane-1,2,3-tricarboxylate. (2S,3R)-3-Hydroxybutane-1,2,3-tricarboxylate <=> (Z)-But-2-ene-1,2,3-tricarboxylate + H2O (R04425, EC 4.2.1.99). Catalysed by aconitate hydratase 2 / 2-methylisocitrate dehydratase: acnB (V6V88_18005); aconitate hydratase A / 2-methylisocitrate dehydratase: acnA (V6V88_18030).
(5) (2S,3R)-3-Hydroxybutane-1,2,3-tricarboxylate <=> Succinate. (2S,3R)-3-Hydroxybutane-1,2,3-tricarboxylate <=> Pyruvate + Succinate (R00409, EC 4.1.3.30). Catalysed by isocitrate/methylisocitrate lyase: aceA (V6V88_17740); methylisocitrate lyase: prpB (V6V88_06670).
(6) Succinate => Fumarate. Quinone + Succinate <=> Hydroquinone + Fumarate (R02164, EC 1.3.5.1). Catalysed by succinate dehydrogenase flavoprotein subunit: sdhA (V6V88_06695); succinate dehydrogenase cytochrome b subunit: sdhC (V6V88_06685); succinate dehydrogenase membrane anchor subunit: sdhD (V6V88_06690).
(7) Fumarate => (S)-Malate. (S)-Malate <=> Fumarate + H2O (R01082, EC 4.2.1.2). Catalysed by fumarate hydratase, class II: fumC (V6V88_04405).
(8) (S)-Malate => Oxaloacetate. Reaction R00342 or R00361.

Further reactions:
Propanoyl-CoA <=> Propenoyl-CoA. Electron-transferring flavoprotein + Propanoyl-CoA <=> Reduced electron-transferring flavoprotein + Propenoyl-CoA (R04432, EC 1.3.8.1). Catalysed by butyryl-CoA dehydrogenase: V6V88_12570.
Propenoyl-CoA <=> 3-Hydroxypropionyl-CoA. 3-Hydroxypropionyl-CoA <=> Propenoyl-CoA + H2O (R03045, EC 4.2.1.17). Catalysed by 3-hydroxyacyl-CoA dehydrogenase / enoyl-CoA hydratase / 3-hydroxybutyryl-CoA epimerase: V6V88_18365.
Propanoyl-CoA <=> Propionyladenylate. Propionyladenylate + CoA <=> AMP + Propanoyl-CoA (R00926, EC 6.2.1.17). Catalysed by propionyl-CoA synthetase: V6V88_06455.
Propionyladenylate <=> Propanoate. ATP + Propanoate <=> Diphosphate + Propionyladenylate (R01354, EC 6.2.1.17). Catalysed by propionyl-CoA synthetase: V6V88_06455.
Propanoyl phosphate <=> Propanoyl-CoA. Propanoyl-CoA + Orthophosphate <=> Propanoyl phosphate + CoA (R00921, EC 2.3.1.8). Catalysed by phosphate acetyltransferase: V6V88_11815.
beta-Alanine <=> 3-Oxopropanoate. beta-Alanine + 2-Oxoglutarate <=> 3-Oxopropanoate + L-Glutamate (R00908, EC 2.6.1.19). Catalysed by 4-aminobutyrate aminotransferase / (S)-3-amino-2-methylpropionate transaminase / 5-aminovalerate transaminase: gabT (V6V88_23160).
Acetyl-CoA => Malonyl-CoA. ATP + Acetyl-CoA + HCO3- <=> ADP + Orthophosphate + Malonyl-CoA (R00742, EC 6.4.1.2). Catalysed by acetyl-CoA carboxylase, biotin carboxylase subunit: accC (V6V88_02675); acetyl-CoA carboxylase carboxyl transferase subunit beta: accD (V6V88_06210); acetyl-CoA carboxylase biotin carboxyl carrier protein: accB (V6V88_02670).
Succinate <=> Succinyl-CoA. ATP + Succinate + CoA <=> ADP + Orthophosphate + Succinyl-CoA (R00405, EC 6.2.1.5). Catalysed by succinyl-CoA synthetase alpha subunit: sucD (V6V88_07770); succinyl-CoA synthetase beta subunit: sucC (V6V88_07765).

Modules complete in this genome:
Methylcitrate cycle (M00982)
